# Metabolic pathways - Aliivibrio fischeri MJ11 (part 2 of 8)
KEGG pathway vfm01100
Organism: Aliivibrio fischeri MJ11 (Prokaryotes > Bacteria > other Gammaproteobacteria > Aliivibrio)
The steps and any description are KEGG's general ones. This genome's genes are matched to them by orthology.

Citrate cycle (TCA cycle, Krebs cycle) (module M00009, complete in this genome):
Step 7: Succinyl-CoA <=> Succinate. ATP + Succinate + CoA <=> ADP + Orthophosphate + Succinyl-CoA (R00405, EC 6.2.1.5). Catalysed by succinyl-CoA synthetase alpha subunit: VFMJ11_0864; succinyl-CoA synthetase beta subunit: VFMJ11_0863.
Step 8: Succinate <=> Fumarate. Quinone + Succinate <=> Hydroquinone + Fumarate (R02164, EC 1.3.5.1). Catalysed by succinate dehydrogenase flavoprotein subunit: sdhA (VFMJ11_0859); succinate dehydrogenase iron-sulfur subunit: VFMJ11_0860; succinate dehydrogenase cytochrome b subunit: sdhC (VFMJ11_0857); succinate dehydrogenase membrane anchor subunit: sdhD (VFMJ11_0858); succinate dehydrogenase flavoprotein subunit: frdA (VFMJ11_2456); succinate dehydrogenase iron-sulfur subunit: VFMJ11_2457; succinate dehydrogenase subunit C: VFMJ11_2458; succinate dehydrogenase subunit D: VFMJ11_2459.
Step 9: Fumarate <=> (S)-Malate. (S)-Malate <=> Fumarate + H2O (R01082, EC 4.2.1.2). Catalysed by fumarate hydratase, class I: VFMJ11_1256; fumarate hydratase E: VFMJ11_A0089.
Step 10: (S)-Malate <=> Oxaloacetate. (S)-Malate + NAD+ <=> Oxaloacetate + NADH + H+ (R00342, EC 1.1.1.37). Catalysed by malate dehydrogenase: mdh (VFMJ11_0264).

Valine/isoleucine biosynthesis, pyruvate => valine / 2-oxobutanoate => isoleucine (module M00019, complete in this genome):
Step 1: Pyruvate <=> (S)-2-Acetolactate. (S)-2-Acetolactate + CO2 <=> 2 Pyruvate (R00226, EC 2.2.1.6). Catalysed by acetolactate synthase I/II/III large subunit: ilvB_1 (VFMJ11_2375), ilvB_2 (VFMJ11_2691); acetolactate synthase I/III small subunit: ilvN (VFMJ11_2374); acetolactate synthase II small subunit: VFMJ11_2692.
Step 2: (S)-2-Acetolactate <=> 3-Hydroxy-3-methyl-2-oxobutanoic acid (R05071, EC 1.1.1.86). Catalysed by ketol-acid reductoisomerase: VFMJ11_2657.
Step 3: 3-Hydroxy-3-methyl-2-oxobutanoic acid => (R)-2,3-Dihydroxy-3-methylbutanoate. (R)-2,3-Dihydroxy-3-methylbutanoate + NADP+ <=> 3-Hydroxy-3-methyl-2-oxobutanoic acid + NADPH + H+ (R04440, EC 1.1.1.86). Catalysed by ketol-acid reductoisomerase: VFMJ11_2657.
Alternative to steps 2-3: (S)-2-Acetolactate => (R)-2,3-Dihydroxy-3-methylbutanoate. (R)-2,3-Dihydroxy-3-methylbutanoate + NADP+ <=> (S)-2-Acetolactate + NADPH + H+ (R04439, EC 1.1.1.86). Catalysed by ketol-acid reductoisomerase: VFMJ11_2657.
Step 4: (R)-2,3-Dihydroxy-3-methylbutanoate <=> 3-Methyl-2-oxobutanoic acid. (R)-2,3-Dihydroxy-3-methylbutanoate <=> 3-Methyl-2-oxobutanoic acid + H2O (R04441, EC 4.2.1.9). Catalysed by dihydroxy-acid dehydratase: ilvD (VFMJ11_2694), VFMJ11_A0041.
Step 5: 3-Methyl-2-oxobutanoic acid <=> L-Valine. L-Valine + 2-Oxoglutarate <=> 3-Methyl-2-oxobutanoic acid + L-Glutamate (R01214, EC 2.6.1.42). Catalysed by branched-chain amino acid aminotransferase: ilvE (VFMJ11_2693).
Step 6: New starting compound: 2-Oxobutanoate <=> (S)-2-Aceto-2-hydroxybutanoate. Pyruvate + 2-Oxobutanoate <=> (S)-2-Aceto-2-hydroxybutanoate + CO2 (R08648, EC 2.2.1.6). Catalysed by acetolactate synthase I/II/III large subunit: ilvB_1, ilvB_2; acetolactate synthase I/III small subunit: ilvN; acetolactate synthase II small subunit: VFMJ11_2692.
Step 7: (S)-2-Aceto-2-hydroxybutanoate <=> (R)-3-Hydroxy-3-methyl-2-oxopentanoate (R05069, EC 1.1.1.86). Catalysed by ketol-acid reductoisomerase: VFMJ11_2657.
Step 8: (R)-3-Hydroxy-3-methyl-2-oxopentanoate => (R)-2,3-Dihydroxy-3-methylpentanoate. (R)-2,3-Dihydroxy-3-methylpentanoate + NADP+ <=> (R)-3-Hydroxy-3-methyl-2-oxopentanoate + NADPH + H+ (R05068, EC 1.1.1.86). Catalysed by ketol-acid reductoisomerase: VFMJ11_2657.
Step 9: (R)-2,3-Dihydroxy-3-methylpentanoate <=> (S)-3-Methyl-2-oxopentanoic acid. (R)-2,3-Dihydroxy-3-methylpentanoate <=> (S)-3-Methyl-2-oxopentanoic acid + H2O (R05070, EC 4.2.1.9). Catalysed by dihydroxy-acid dehydratase: ilvD, VFMJ11_A0041.
Step 10: (S)-3-Methyl-2-oxopentanoic acid <=> L-Isoleucine. L-Isoleucine + 2-Oxoglutarate <=> (S)-3-Methyl-2-oxopentanoic acid + L-Glutamate (R02199, EC 2.6.1.42). Catalysed by branched-chain amino acid aminotransferase: ilvE.

Heme biosynthesis, plants and bacteria, glutamate => heme (module M00121, complete in this genome):
Step 1: L-Glutamate <=> L-Glutamyl-tRNA(Glu). tRNA(Glu) + L-Glutamate + ATP <=> L-Glutamyl-tRNA(Glu) + Diphosphate + AMP (R05578, EC 6.1.1.17). Catalysed by glutamyl-tRNA synthetase: gltX (VFMJ11_2020).
Step 2: L-Glutamyl-tRNA(Glu) <=> (S)-4-Amino-5-oxopentanoate. L-Glutamyl-tRNA(Glu) + NADPH + H+ <=> (S)-4-Amino-5-oxopentanoate + tRNA(Glu) + NADP+ (R04109, EC 1.2.1.70). Catalysed by glutamyl-tRNA reductase: hemA (VFMJ11_0803).
Step 3: (S)-4-Amino-5-oxopentanoate <=> 5-Aminolevulinate. 5-Aminolevulinate <=> (S)-4-Amino-5-oxopentanoate (R02272, EC 5.4.3.8). Catalysed by glutamate-1-semialdehyde 2,1-aminomutase: hemL (VFMJ11_2243).
Step 4: 5-Aminolevulinate <=> Porphobilinogen. 2 5-Aminolevulinate <=> Porphobilinogen + 2 H2O (R00036, EC 4.2.1.24). Catalysed by porphobilinogen synthase: hemB (VFMJ11_0052).
Step 5: Porphobilinogen <=> Hydroxymethylbilane. 4 Porphobilinogen + H2O <=> Hydroxymethylbilane + 4 Ammonia (R00084, EC 2.5.1.61). Catalysed by hydroxymethylbilane synthase: hemC (VFMJ11_0064).
Step 6: Hydroxymethylbilane <=> Uroporphyrinogen III. Hydroxymethylbilane <=> Uroporphyrinogen III + H2O (R03165, EC 4.2.1.75). Catalysed by uroporphyrinogen-III synthase: hemD (VFMJ11_0063).
Step 7: Uroporphyrinogen III <=> Coproporphyrinogen III. Uroporphyrinogen III <=> Coproporphyrinogen III + 4 CO2 (R03197, EC 4.1.1.37). Catalysed by uroporphyrinogen decarboxylase: hemE (VFMJ11_2520).
Step 8: Coproporphyrinogen III <=> Protoporphyrinogen IX. Coproporphyrinogen III + Oxygen <=> Protoporphyrinogen IX + 2 CO2 + 2 H2O (R03220, EC 1.3.3.3). Catalysed by coproporphyrinogen III oxidase: VFMJ11_A0571. Alternatively: Coproporphyrinogen III + 2 S-Adenosyl-L-methionine <=> Protoporphyrinogen IX + 2 CO2 + 2 L-Methionine + 2 5'-Deoxyadenosine (R06895, EC 1.3.98.3). Catalysed by oxygen-independent coproporphyrinogen III oxidase: hemN (VFMJ11_0078).
Step 9: Protoporphyrinogen IX <=> Protoporphyrin. Protoporphyrinogen IX + 3 Quinone <=> Protoporphyrin + 3 Hydroquinone (R09489, EC 1.3.5.3). Catalysed by menaquinone-dependent protoporphyrinogen oxidase: VFMJ11_0027.
Step 10: Protoporphyrin <=> Heme. Protoporphyrin + Fe2+ <=> Heme + 2 H+ (R00310, EC 4.98.1.1). Catalysed by protoporphyrin/coproporphyrin ferrochelatase: hemH (VFMJ11_0831).

Histidine biosynthesis, PRPP => histidine (module M00026, complete in this genome):
Step 1: 5-Phospho-alpha-D-ribose 1-diphosphate <=> 1-(5-Phospho-D-ribosyl)-ATP. 1-(5-Phospho-D-ribosyl)-ATP + Diphosphate <=> ATP + 5-Phospho-alpha-D-ribose 1-diphosphate (R01071, EC 2.4.2.17). Catalysed by ATP phosphoribosyltransferase: VFMJ11_1095.
Step 2: 1-(5-Phospho-D-ribosyl)-ATP <=> Phosphoribosyl-AMP. 1-(5-Phospho-D-ribosyl)-ATP + H2O <=> Phosphoribosyl-AMP + Diphosphate (R04035, EC 3.6.1.31). Catalysed by phosphoribosyl-AMP cyclohydrolase / phosphoribosyl-ATP pyrophosphohydrolase: VFMJ11_1102.
Step 3: Phosphoribosyl-AMP <=> 5-(5-Phospho-D-ribosylaminoformimino)-1-(5-phosphoribosyl)-imidazole-4-carboxamide. Phosphoribosyl-AMP + H2O <=> 5-(5-Phospho-D-ribosylaminoformimino)-1-(5-phosphoribosyl)-imidazole-4-carboxamide (R04037, EC 3.5.4.19). Catalysed by phosphoribosyl-AMP cyclohydrolase / phosphoribosyl-ATP pyrophosphohydrolase: VFMJ11_1102.
Step 4: 5-(5-Phospho-D-ribosylaminoformimino)-1-(5-phosphoribosyl)-imidazole-4-carboxamide <=> N-(5'-Phospho-D-1'-ribulosylformimino)-5-amino-1-(5''-phospho-D-ribosyl)-4-imidazolecarboxamide (R04640, EC 5.3.1.16). Catalysed by phosphoribosylformimino-5-aminoimidazole carboxamide ribotide isomerase: hisA (VFMJ11_1100).
Step 5: N-(5'-Phospho-D-1'-ribulosylformimino)-5-amino-1-(5''-phospho-D-ribosyl)-4-imidazolecarboxamide <=> D-erythro-1-(Imidazol-4-yl)glycerol 3-phosphate. N-(5'-Phospho-D-1'-ribulosylformimino)-5-amino-1-(5''-phospho-D-ribosyl)-4-imidazolecarboxamide + L-Glutamine <=> D-erythro-1-(Imidazol-4-yl)glycerol 3-phosphate + 1-(5'-Phosphoribosyl)-5-amino-4-imidazolecarboxamide + L-Glutamate (R04558, EC 4.3.2.10). Catalysed by imidazole glycerol-phosphate synthase subunit HisF: VFMJ11_0178, hisF (VFMJ11_1101); imidazole glycerol-phosphate synthase subunit HisH: VFMJ11_0177, hisH (VFMJ11_1099).
Step 6: D-erythro-1-(Imidazol-4-yl)glycerol 3-phosphate <=> 3-(Imidazol-4-yl)-2-oxopropyl phosphate. D-erythro-1-(Imidazol-4-yl)glycerol 3-phosphate <=> 3-(Imidazol-4-yl)-2-oxopropyl phosphate + H2O (R03457, EC 4.2.1.19). Catalysed by imidazoleglycerol-phosphate dehydratase / histidinol-phosphatase: VFMJ11_1098.
Step 7: 3-(Imidazol-4-yl)-2-oxopropyl phosphate <=> L-Histidinol phosphate. L-Histidinol phosphate + 2-Oxoglutarate <=> 3-(Imidazol-4-yl)-2-oxopropyl phosphate + L-Glutamate (R03243, EC 2.6.1.9). Catalysed by histidinol-phosphate aminotransferase: hisC (VFMJ11_1097).
Step 8: L-Histidinol phosphate <=> L-Histidinol. L-Histidinol phosphate + H2O <=> L-Histidinol + Orthophosphate (R03013, EC 3.1.3.15). Catalysed by imidazoleglycerol-phosphate dehydratase / histidinol-phosphatase: VFMJ11_1098.
Step 9: L-Histidinol <=> L-Histidinal. L-Histidinol + NAD+ <=> L-Histidinal + NADH + H+ (R03012, EC 1.1.1.23). Catalysed by histidinol dehydrogenase: hisD (VFMJ11_1096).
Step 10: L-Histidinal <=> L-Histidine. L-Histidinal + H2O + NAD+ <=> L-Histidine + NADH + H+ (R01163, EC 1.1.1.23). Catalysed by histidinol dehydrogenase: hisD.

KDO2-lipid A biosynthesis, Raetz pathway, LpxL-LpxM type (module M00060, complete in this genome):
Step 1: UDP-N-acetyl-alpha-D-glucosamine <=> UDP-3-O-(3-hydroxytetradecanoyl)-N-acetylglucosamine. (3R)-3-Hydroxytetradecanoyl-[acyl-carrier protein] + UDP-N-acetyl-alpha-D-glucosamine <=> Acyl-carrier protein + UDP-3-O-(3-hydroxytetradecanoyl)-N-acetylglucosamine (R04567, EC 2.3.1.129). Catalysed by UDP-N-acetylglucosamine acyltransferase: lpxA (VFMJ11_2084).
Step 2: UDP-3-O-(3-hydroxytetradecanoyl)-N-acetylglucosamine <=> UDP-3-O-(3-hydroxytetradecanoyl)-D-glucosamine. UDP-3-O-(3-hydroxytetradecanoyl)-N-acetylglucosamine + H2O <=> UDP-3-O-(3-hydroxytetradecanoyl)-D-glucosamine + Acetate (R04587, EC 3.5.1.108). Catalysed by UDP-3-O-[3-hydroxymyristoyl] N-acetylglucosamine deacetylase: lpxC (VFMJ11_2308).
Step 3: UDP-3-O-(3-hydroxytetradecanoyl)-D-glucosamine <=> UDP-2,3-bis(3-hydroxytetradecanoyl)glucosamine. UDP-3-O-(3-hydroxytetradecanoyl)-D-glucosamine + (3R)-3-Hydroxytetradecanoyl-[acyl-carrier protein] <=> UDP-2,3-bis(3-hydroxytetradecanoyl)glucosamine + Acyl-carrier protein (R04550, EC 2.3.1.191). Catalysed by UDP-3-O-[3-hydroxymyristoyl] glucosamine N-acyltransferase: lpxD (VFMJ11_2086).
Step 4: UDP-2,3-bis(3-hydroxytetradecanoyl)glucosamine <=> Lipid X. UDP-2,3-bis(3-hydroxytetradecanoyl)glucosamine + H2O <=> UMP + Lipid X (R04549, EC 3.6.1.54). Catalysed by UDP-2,3-diacylglucosamine hydrolase: lpxH (VFMJ11_1712).
Step 5: UDP-2,3-bis(3-hydroxytetradecanoyl)glucosamine + Lipid X <=> Lipid A disaccharide. UDP-2,3-bis(3-hydroxytetradecanoyl)glucosamine + Lipid X <=> UDP + Lipid A disaccharide (R04606, EC 2.4.1.182). Catalysed by lipid-A-disaccharide synthase: lpxB (VFMJ11_2083).
Step 6: Lipid A disaccharide <=> 2,3,2'3'-Tetrakis(3-hydroxytetradecanoyl)-D-glucosaminyl-1,6-beta-D-glucosamine 1,4'-bisphosphate. ATP + Lipid A disaccharide <=> ADP + 2,3,2'3'-Tetrakis(3-hydroxytetradecanoyl)-D-glucosaminyl-1,6-beta-D-glucosamine 1,4'-bisphosphate (R04657, EC 2.7.1.130). Catalysed by tetraacyldisaccharide 4'-kinase: lpxK (VFMJ11_A0474).
Step 7: 2,3,2'3'-Tetrakis(3-hydroxytetradecanoyl)-D-glucosaminyl-1,6-beta-D-glucosamine 1,4'-bisphosphate <=> 3-Deoxy-D-manno-octulosonyl-lipid IV(A). 2,3,2'3'-Tetrakis(3-hydroxytetradecanoyl)-D-glucosaminyl-1,6-beta-D-glucosamine 1,4'-bisphosphate + CMP-3-deoxy-D-manno-octulosonate <=> 3-Deoxy-D-manno-octulosonyl-lipid IV(A) + CMP (R04658, EC 2.4.99.12). Catalysed by 3-deoxy-D-manno-octulosonic-acid transferase: VFMJ11_0135.
Step 8: 3-Deoxy-D-manno-octulosonyl-lipid IV(A) <=> KDO2-lipid IVA. 3-Deoxy-D-manno-octulosonyl-lipid IV(A) + CMP-3-deoxy-D-manno-octulosonate <=> KDO2-lipid IVA + CMP (R05074, EC 2.4.99.13). Catalysed by 3-deoxy-D-manno-octulosonic-acid transferase: VFMJ11_0135.
Step 9: KDO2-lipid IVA <=> Lauroyl-KDO2-lipid IV(A). Dodecanoyl-[acyl-carrier protein] + KDO2-lipid IVA <=> Lauroyl-KDO2-lipid IV(A) + Acyl-carrier protein (R05146, EC 2.3.1.241). Catalysed by Kdo2-lipid IVA lauroyltransferase/acyltransferase: VFMJ11_0120, VFMJ11_A0774.
Step 10: Lauroyl-KDO2-lipid IV(A) <=> KDO2-lipid A. Tetradecanoyl-[acp] + Lauroyl-KDO2-lipid IV(A) <=> KDO2-lipid A + Acyl-carrier protein (R05075, EC 2.3.1.243). Catalysed by lauroyl-Kdo2-lipid IVA myristoyltransferase: msbB (VFMJ11_1931).

Lysine biosynthesis, succinyl-DAP pathway, aspartate => lysine (module M00016, complete in this genome):
Step 1: L-Aspartate <=> 4-Phospho-L-aspartate. ATP + L-Aspartate <=> ADP + 4-Phospho-L-aspartate (R00480, EC 2.7.2.4). Catalysed by aspartate kinase: VFMJ11_0329, VFMJ11_0540, VFMJ11_A1236; bifunctional aspartokinase / homoserine dehydrogenase 1: VFMJ11_2224; bifunctional aspartokinase / homoserine dehydrogenase 2: VFMJ11_2378.
Step 2: 4-Phospho-L-aspartate <=> L-Aspartate 4-semialdehyde. L-Aspartate 4-semialdehyde + Orthophosphate + NADP+ <=> 4-Phospho-L-aspartate + NADPH + H+ (R02291, EC 1.2.1.11). Catalysed by aspartate-semialdehyde dehydrogenase: asd_1 (VFMJ11_1765), asd_2 (VFMJ11_1824).
Step 3: L-Aspartate 4-semialdehyde <=> (2S,4S)-4-Hydroxy-2,3,4,5-tetrahydrodipicolinate. L-Aspartate 4-semialdehyde + Pyruvate <=> (2S,4S)-4-Hydroxy-2,3,4,5-tetrahydrodipicolinate + H2O (R10147, EC 4.3.3.7). Catalysed by 4-hydroxy-tetrahydrodipicolinate synthase: dapA (VFMJ11_2052).
Step 4: (2S,4S)-4-Hydroxy-2,3,4,5-tetrahydrodipicolinate <=> 2,3,4,5-Tetrahydrodipicolinate. 2,3,4,5-Tetrahydrodipicolinate + NAD+ + H2O <=> (2S,4S)-4-Hydroxy-2,3,4,5-tetrahydrodipicolinate + NADH + H+ (R04198, EC 1.17.1.8). Catalysed by 4-hydroxy-tetrahydrodipicolinate reductase: dapB (VFMJ11_0470). Alternatively: 2,3,4,5-Tetrahydrodipicolinate + NADP+ + H2O <=> (2S,4S)-4-Hydroxy-2,3,4,5-tetrahydrodipicolinate + NADPH + H+ (R04199, EC 1.17.1.8). Catalysed by 4-hydroxy-tetrahydrodipicolinate reductase: dapB.
Step 5: 2,3,4,5-Tetrahydrodipicolinate <=> N-Succinyl-2-L-amino-6-oxoheptanedioate. Succinyl-CoA + 2,3,4,5-Tetrahydrodipicolinate + H2O <=> CoA + N-Succinyl-2-L-amino-6-oxoheptanedioate (R04365, EC 2.3.1.117). Catalysed by 2,3,4,5-tetrahydropyridine-2,6-dicarboxylate N-succinyltransferase: dapD (VFMJ11_0590).
Step 6: N-Succinyl-2-L-amino-6-oxoheptanedioate <=> N-Succinyl-LL-2,6-diaminoheptanedioate. N-Succinyl-LL-2,6-diaminoheptanedioate + 2-Oxoglutarate <=> N-Succinyl-2-L-amino-6-oxoheptanedioate + L-Glutamate (R04475, EC 2.6.1.17). Catalysed by acetylornithine/N-succinyldiaminopimelate aminotransferase: VFMJ11_2396.
Step 7: N-Succinyl-LL-2,6-diaminoheptanedioate <=> LL-2,6-Diaminoheptanedioate. N-Succinyl-LL-2,6-diaminoheptanedioate + H2O <=> Succinate + LL-2,6-Diaminoheptanedioate (R02734, EC 3.5.1.18). Catalysed by succinyl-diaminopimelate desuccinylase: dapE (VFMJ11_2048).
Step 8: LL-2,6-Diaminoheptanedioate <=> meso-2,6-Diaminoheptanedioate (R02735, EC 5.1.1.7). Catalysed by diaminopimelate epimerase: dapF (VFMJ11_2608).
Step 9: meso-2,6-Diaminoheptanedioate <=> L-Lysine. meso-2,6-Diaminoheptanedioate <=> L-Lysine + CO2 (R00451, EC 4.1.1.20). Catalysed by diaminopimelate decarboxylase: lysA (VFMJ11_2609).

Methionine biosynthesis, aspartate => homoserine => methionine (module M00017, complete in this genome):
Step 1: L-Aspartate <=> 4-Phospho-L-aspartate. Reaction R00480 (VFMJ11_0329, VFMJ11_0540, VFMJ11_A1236, VFMJ11_2224, VFMJ11_2378), as in step 1 of module M00016.
Step 2: 4-Phospho-L-aspartate <=> L-Aspartate 4-semialdehyde. Reaction R02291 (asd_1, asd_2), as in step 2 of module M00016.
Step 3: L-Aspartate 4-semialdehyde <=> L-Homoserine. L-Homoserine + NAD+ <=> L-Aspartate 4-semialdehyde + NADH + H+ (R01773, EC 1.1.1.3). Catalysed by bifunctional aspartokinase / homoserine dehydrogenase 1: VFMJ11_2224; bifunctional aspartokinase / homoserine dehydrogenase 2: VFMJ11_2378. Alternatively: L-Homoserine + NADP+ <=> L-Aspartate 4-semialdehyde + NADPH + H+ (R01775, EC 1.1.1.3). Catalysed by bifunctional aspartokinase / homoserine dehydrogenase 1: VFMJ11_2224; bifunctional aspartokinase / homoserine dehydrogenase 2: VFMJ11_2378.
Step 4: L-Homoserine <=> O-Succinyl-L-homoserine. Succinyl-CoA + L-Homoserine <=> CoA + O-Succinyl-L-homoserine (R01777, EC 2.3.1.46). Catalysed by homoserine O-succinyltransferase/O-acetyltransferase: metA (VFMJ11_2169).
Step 5: O-Succinyl-L-homoserine <=> L-Cystathionine. O-Succinyl-L-homoserine + L-Cysteine <=> L-Cystathionine + Succinate (R03260, EC 2.5.1.48). Catalysed by cystathionine gamma-synthase: metB (VFMJ11_2379).
Step 6: From the product of step 3: L-Homoserine <=> O-Phospho-L-homoserine. ATP + L-Homoserine <=> ADP + O-Phospho-L-homoserine (R01771, EC 2.7.1.39). Catalysed by homoserine kinase: thrB (VFMJ11_2223).
Step 7: O-Phospho-L-homoserine <=> L-Cystathionine. Reaction R13363. No gene is listed for this step.
Step 8: L-Cystathionine <=> L-Homocysteine. L-Cystathionine + H2O <=> L-Homocysteine + Ammonia + Pyruvate (R01286, EC 4.4.1.13). Catalysed by cysteine-S-conjugate beta-lyase: metC (VFMJ11_1264); cysteine-S-conjugate beta-lyase: VFMJ11_1332, VFMJ11_1845.
Step 9: L-Homocysteine <=> L-Methionine. 5-Methyltetrahydrofolate + L-Homocysteine <=> Tetrahydrofolate + L-Methionine (R00946, EC 2.1.1.13). Catalysed by 5-methyltetrahydrofolate--homocysteine methyltransferase: metH (VFMJ11_0328). Alternatively: 5-Methyltetrahydropteroyltri-L-glutamate + L-Homocysteine <=> Tetrahydropteroyltri-L-glutamate + L-Methionine (R04405, EC 2.1.1.14). Catalysed by 5-methyltetrahydropteroyltriglutamate--homocysteine methyltransferase: metE (VFMJ11_1849).

Menaquinone biosynthesis, chorismate (+ polyprenyl-PP) => menaquinol (module M00116, complete in this genome):
Step 1: Chorismate <=> Isochorismate (R01717, EC 5.4.4.2). Catalysed by menaquinone-specific isochorismate synthase: VFMJ11_1797.
Step 2: Isochorismate <=> 2-Succinyl-5-enolpyruvyl-6-hydroxy-3-cyclohexene-1-carboxylate. Isochorismate + 2-Oxoglutarate <=> 2-Succinyl-5-enolpyruvyl-6-hydroxy-3-cyclohexene-1-carboxylate + CO2 (R08165, EC 2.2.1.9). Catalysed by 2-succinyl-5-enolpyruvyl-6-hydroxy-3-cyclohexene-1-carboxylate synthase: menD (VFMJ11_1796).
Step 3: 2-Succinyl-5-enolpyruvyl-6-hydroxy-3-cyclohexene-1-carboxylate <=> (1R,6R)-6-Hydroxy-2-succinylcyclohexa-2,4-diene-1-carboxylate. 2-Succinyl-5-enolpyruvyl-6-hydroxy-3-cyclohexene-1-carboxylate <=> (1R,6R)-6-Hydroxy-2-succinylcyclohexa-2,4-diene-1-carboxylate + Pyruvate (R08166, EC 4.2.99.20). Catalysed by 2-succinyl-6-hydroxy-2,4-cyclohexadiene-1-carboxylate synthase: VFMJ11_1795.
Step 4: (1R,6R)-6-Hydroxy-2-succinylcyclohexa-2,4-diene-1-carboxylate <=> 2-Succinylbenzoate. 2-Succinylbenzoate + H2O <=> (1R,6R)-6-Hydroxy-2-succinylcyclohexa-2,4-diene-1-carboxylate (R04031, EC 4.2.1.113). Catalysed by o-succinylbenzoate synthase: menC (VFMJ11_1793).
Step 5: 2-Succinylbenzoate <=> 2-Succinylbenzoyl-CoA. ATP + 2-Succinylbenzoate + CoA <=> AMP + Diphosphate + 2-Succinylbenzoyl-CoA (R04030, EC 6.2.1.26). Catalysed by o-succinylbenzoate---CoA ligase: menE (VFMJ11_1792).
Step 6: 2-Succinylbenzoyl-CoA <=> 1,4-Dihydroxy-2-naphthoyl-CoA. 2-Succinylbenzoyl-CoA <=> 1,4-Dihydroxy-2-naphthoyl-CoA + H2O (R07263, EC 4.1.3.36). Catalysed by naphthoate synthase: menB (VFMJ11_1794).
Step 7: 1,4-Dihydroxy-2-naphthoyl-CoA <=> 1,4-Dihydroxy-2-naphthoate. 1,4-Dihydroxy-2-naphthoyl-CoA + H2O <=> 1,4-Dihydroxy-2-naphthoate + CoA (R07262, EC 3.1.2.28). Catalysed by 1,4-dihydroxy-2-naphthoyl-CoA hydrolase: VFMJ11_A0762.
Step 8: 1,4-Dihydroxy-2-naphthoate + all-trans-Polyprenyl diphosphate <=> Demethylmenaquinol. all-trans-Polyprenyl diphosphate + 1,4-Dihydroxy-2-naphthoate <=> Demethylmenaquinol + Diphosphate + CO2 (R10757, EC 2.5.1.74). Catalysed by 1,4-dihydroxy-2-naphthoate polyprenyltransferase: menA (VFMJ11_0203).
Step 9: Demethylmenaquinol <=> Menaquinol. Demethylmenaquinol + S-Adenosyl-L-methionine <=> Menaquinol + S-Adenosyl-L-homocysteine (R09736, EC 2.1.1.163). Catalysed by demethylmenaquinone methyltransferase / 2-methoxy-6-polyprenyl-1,4-benzoquinol methylase: VFMJ11_0045.

Ubiquinone biosynthesis, prokaryotes, chorismate (+ polyprenyl-PP) => ubiquinol (module M00117, complete in this genome):
Step 1: Chorismate <=> 4-Hydroxybenzoate. 4-Hydroxybenzoate + Pyruvate <=> Chorismate (R01302, EC 4.1.3.40). Catalysed by chorismate lyase: VFMJ11_2569.
Step 2: 4-Hydroxybenzoate + all-trans-Polyprenyl diphosphate <=> 4-Hydroxy-3-polyprenylbenzoate. all-trans-Polyprenyl diphosphate + 4-Hydroxybenzoate <=> 4-Hydroxy-3-polyprenylbenzoate + Diphosphate (R05000, EC 2.5.1.39). Catalysed by 4-hydroxybenzoate polyprenyltransferase: ubiA (VFMJ11_2568).
Step 3: 4-Hydroxy-3-polyprenylbenzoate <=> 2-Polyprenylphenol. 2-Polyprenylphenol + CO2 <=> 4-Hydroxy-3-polyprenylbenzoate (R04985, EC 4.1.1.98). Catalysed by 4-hydroxy-3-polyprenylbenzoate decarboxylase: VFMJ11_0058; flavin prenyltransferase: VFMJ11_0254.
Step 4: 2-Polyprenylphenol <=> 2-Polyprenyl-6-hydroxyphenol. 2-Polyprenylphenol + NADPH + H+ + Oxygen <=> 2-Polyprenyl-6-hydroxyphenol + NADP+ + H2O (R08768, EC 1.14.13.240). Catalysed by 2-polyprenylphenol 6-hydroxylase: VFMJ11_2205.
Step 5: 2-Polyprenyl-6-hydroxyphenol <=> 2-Polyprenyl-6-methoxyphenol. 2-Polyprenyl-6-hydroxyphenol + S-Adenosyl-L-methionine <=> 2-Polyprenyl-6-methoxyphenol + S-Adenosyl-L-homocysteine (R08769, EC 2.1.1.222). Catalysed by 2-polyprenyl-6-hydroxyphenyl methylase / 3-demethylubiquinone-9 3-methyltransferase: ubiG (VFMJ11_1282).
Step 6: 2-Polyprenyl-6-methoxyphenol <=> 2-Methoxy-6-all-trans-polyprenyl-1,4-benzoquinol. 2-Polyprenyl-6-methoxyphenol + Oxygen <=> 2-Methoxy-6-all-trans-polyprenyl-1,4-benzoquinol + H2O (R12658, EC 1.14.13.-). Catalysed by 2-octaprenyl-6-methoxyphenol hydroxylase: ubiH (VFMJ11_2206).
Step 7: 2-Methoxy-6-all-trans-polyprenyl-1,4-benzoquinol <=> 5-Methoxy-2-methyl-3-(all-trans-polyprenyl)benzene-1,4-diol. S-Adenosyl-L-methionine + 2-Methoxy-6-all-trans-polyprenyl-1,4-benzoquinol <=> S-Adenosyl-L-homocysteine + 5-Methoxy-2-methyl-3-(all-trans-polyprenyl)benzene-1,4-diol (R09737, EC 2.1.1.201). Catalysed by demethylmenaquinone methyltransferase / 2-methoxy-6-polyprenyl-1,4-benzoquinol methylase: VFMJ11_0045.
Step 8: 5-Methoxy-2-methyl-3-(all-trans-polyprenyl)benzene-1,4-diol <=> 3-Demethylubiquinol. 5-Methoxy-2-methyl-3-(all-trans-polyprenyl)benzene-1,4-diol + Reduced acceptor + Oxygen <=> 3-Demethylubiquinol + Acceptor + H2O (R12067, EC 1.14.99.60). Catalysed by 3-demethoxyubiquinol 3-hydroxylase: VFMJ11_0779.
Step 9: 3-Demethylubiquinol <=> Ubiquinol. S-Adenosyl-L-methionine + 3-Demethylubiquinol <=> S-Adenosyl-L-homocysteine + Ubiquinol (R12657, EC 2.1.1.64). Catalysed by 2-polyprenyl-6-hydroxyphenyl methylase / 3-demethylubiquinone-9 3-methyltransferase: ubiG.

C5 isoprenoid biosynthesis, non-mevalonate pathway (module M00096, complete in this genome):
Step 1: D-Glyceraldehyde 3-phosphate + Pyruvate <=> 1-Deoxy-D-xylulose 5-phosphate. Pyruvate + D-Glyceraldehyde 3-phosphate <=> 1-Deoxy-D-xylulose 5-phosphate + CO2 (R05636, EC 2.2.1.7). Catalysed by 1-deoxy-D-xylulose-5-phosphate synthase: dxs (VFMJ11_0731).
Step 2: 1-Deoxy-D-xylulose 5-phosphate <=> 2-C-Methyl-D-erythritol 4-phosphate. 2-C-Methyl-D-erythritol 4-phosphate + NADP+ <=> 1-Deoxy-D-xylulose 5-phosphate + NADPH + H+ (R05688, EC 1.1.1.267). Catalysed by 1-deoxy-D-xylulose-5-phosphate reductoisomerase: dxr (VFMJ11_2090).
Step 3: 2-C-Methyl-D-erythritol 4-phosphate <=> 4-(Cytidine 5'-diphospho)-2-C-methyl-D-erythritol. 2-C-Methyl-D-erythritol 4-phosphate + CTP <=> 4-(Cytidine 5'-diphospho)-2-C-methyl-D-erythritol + Diphosphate (R05633, EC 2.7.7.60). Catalysed by 2-C-methyl-D-erythritol 4-phosphate cytidylyltransferase: ispD (VFMJ11_2179).
Step 4: 4-(Cytidine 5'-diphospho)-2-C-methyl-D-erythritol <=> 2-Phospho-4-(cytidine 5'-diphospho)-2-C-methyl-D-erythritol. 4-(Cytidine 5'-diphospho)-2-C-methyl-D-erythritol + ATP <=> 2-Phospho-4-(cytidine 5'-diphospho)-2-C-methyl-D-erythritol + ADP (R05634, EC 2.7.1.148). Catalysed by 4-diphosphocytidyl-2-C-methyl-D-erythritol kinase: ispE (VFMJ11_0801).
Step 5: 2-Phospho-4-(cytidine 5'-diphospho)-2-C-methyl-D-erythritol <=> 2-C-Methyl-D-erythritol 2,4-cyclodiphosphate. 2-Phospho-4-(cytidine 5'-diphospho)-2-C-methyl-D-erythritol <=> 2-C-Methyl-D-erythritol 2,4-cyclodiphosphate + CMP (R05637, EC 4.6.1.12). Catalysed by 2-C-methyl-D-erythritol 2,4-cyclodiphosphate synthase: ispF (VFMJ11_2178).
Step 6: 2-C-Methyl-D-erythritol 2,4-cyclodiphosphate <=> 1-Hydroxy-2-methyl-2-butenyl 4-diphosphate. 2-C-Methyl-D-erythritol 2,4-cyclodiphosphate + 2 Reduced ferredoxin <=> 1-Hydroxy-2-methyl-2-butenyl 4-diphosphate + H2O + 2 Oxidized ferredoxin (R08689, EC 1.17.7.1). Catalysed by (E)-4-hydroxy-3-methylbut-2-enyl-diphosphate synthase: ispG (VFMJ11_0643). Alternatively: 1-Hydroxy-2-methyl-2-butenyl 4-diphosphate + H2O + Oxidized flavodoxin <=> 2-C-Methyl-D-erythritol 2,4-cyclodiphosphate + Reduced flavodoxin (R10859, EC 1.17.7.3). Catalysed by (E)-4-hydroxy-3-methylbut-2-enyl-diphosphate synthase: ispG.
Step 7: 1-Hydroxy-2-methyl-2-butenyl 4-diphosphate <=> Isopentenyl diphosphate. 1-Hydroxy-2-methyl-2-butenyl 4-diphosphate + 2 Reduced ferredoxin + 2 H+ <=> Isopentenyl diphosphate + 2 Oxidized ferredoxin + H2O (R05884, EC 1.17.7.4). Catalysed by 4-hydroxy-3-methylbut-2-en-1-yl diphosphate reductase: ispH (VFMJ11_0469).
Step 8: Isopentenyl diphosphate <=> Dimethylallyl diphosphate (R01123, EC 5.3.3.2). Catalysed by isopentenyl-diphosphate Delta-isomerase: idi (VFMJ11_0393).

Thiamine biosynthesis, prokaryotes, AIR (+ DXP/tyrosine) => TMP/TPP (module M00127, complete in this genome):
Step 1: Sulfur-carrier protein <=> Adenylyl-[sulfur-carrier protein]. Sulfur-carrier protein + ATP <=> Adenylyl-[sulfur-carrier protein] + Diphosphate (R07459, EC 2.7.7.73). Catalysed by sulfur carrier protein ThiS adenylyltransferase: VFMJ11_0035.
Step 2: Adenylyl-[sulfur-carrier protein] <=> Thiocarboxy-[sulfur-carrier protein]. [Enzyme]-S-sulfanylcysteine + Adenylyl-[sulfur-carrier protein] + Reduced acceptor <=> AMP + Thiocarboxy-[sulfur-carrier protein] + [Enzyme]-cysteine + Acceptor (R07461, EC 2.8.1.4). Catalysed by tRNA uracil 4-sulfurtransferase: thiI (VFMJ11_0736).
Step 3: New starting compound: L-Tyrosine <=> Iminoglycine. L-Tyrosine + S-Adenosyl-L-methionine + Reduced acceptor <=> Iminoglycine + 4-Cresol + 5'-Deoxyadenosine + L-Methionine + Acceptor (R10246, EC 4.1.99.19). Catalysed by 2-iminoacetate synthase: thiH (VFMJ11_0038).
Step 4: 1-Deoxy-D-xylulose 5-phosphate + Iminoglycine + Thiocarboxy-[sulfur-carrier protein] <=> 2-[(2R,5Z)-2-Carboxy-4-methylthiazol-5(2H)-ylidene]ethyl phosphate. 1-Deoxy-D-xylulose 5-phosphate + Iminoglycine + Thiocarboxy-[sulfur-carrier protein] <=> 2-[(2R,5Z)-2-Carboxy-4-methylthiazol-5(2H)-ylidene]ethyl phosphate + Sulfur-carrier protein + 2 H2O (R10247, EC 2.8.1.10). Catalysed by thiazole synthase: thiG (VFMJ11_0037).
Step 5: 2-[(2R,5Z)-2-Carboxy-4-methylthiazol-5(2H)-ylidene]ethyl phosphate <=> 2-(2-Carboxy-4-methylthiazol-5-yl)ethyl phosphate. Reaction R09977. No gene is listed for this step.
Step 6: New starting compound: Aminoimidazole ribotide <=> 4-Amino-2-methyl-5-(phosphooxymethyl)pyrimidine. Aminoimidazole ribotide + S-Adenosyl-L-methionine <=> 4-Amino-2-methyl-5-(phosphooxymethyl)pyrimidine + 5'-Deoxyadenosine + L-Methionine + Formate + CO (R03472, EC 4.1.99.17). Catalysed by phosphomethylpyrimidine synthase: thiC (VFMJ11_0033).
Step 7: 4-Amino-2-methyl-5-(phosphooxymethyl)pyrimidine <=> 4-Amino-5-hydroxymethyl-2-methylpyrimidine diphosphate. ATP + 4-Amino-2-methyl-5-(phosphooxymethyl)pyrimidine <=> ADP + 4-Amino-5-hydroxymethyl-2-methylpyrimidine diphosphate (R04509, EC 2.7.4.7). Catalysed by hydroxymethylpyrimidine/phosphomethylpyrimidine kinase: thiD (VFMJ11_A0354).
Step 8: 4-Amino-5-hydroxymethyl-2-methylpyrimidine diphosphate + 2-(2-Carboxy-4-methylthiazol-5-yl)ethyl phosphate <=> Thiamin monophosphate. 4-Amino-5-hydroxymethyl-2-methylpyrimidine diphosphate + 2-(2-Carboxy-4-methylthiazol-5-yl)ethyl phosphate <=> Thiamin monophosphate + Diphosphate + CO2 (R10712, EC 2.5.1.3). Catalysed by thiamine-phosphate pyrophosphorylase: thiE_2 (VFMJ11_0034), thiE_1 (VFMJ11_A0360).
Step 9: Thiamin monophosphate <=> Thiamin diphosphate. ATP + Thiamin monophosphate <=> ADP + Thiamin diphosphate (R00617, EC 2.7.4.16). Catalysed by thiamine-monophosphate kinase: thiL (VFMJ11_0725).

Deoxyribonucleotide biosynthesis, ADP/GDP/CDP/UDP => dATP/dGTP/dCTP/dUTP (module M00053, complete in this genome):
Step 1: ADP <=> dADP. dADP + Thioredoxin disulfide + H2O <=> Thioredoxin + ADP (R02017, EC 1.17.4.1). Catalysed by ribonucleoside-diphosphate reductase alpha chain: VFMJ11_1281; ribonucleoside-diphosphate reductase beta chain: VFMJ11_1280.
Step 2: dADP <=> dATP. ATP + dADP <=> ADP + dATP (R01137, EC 2.7.4.6). Catalysed by nucleoside-diphosphate kinase: VFMJ11_0639.
Step 3: New starting compound: GDP <=> dGDP. dGDP + Thioredoxin disulfide + H2O <=> GDP + Thioredoxin (R02019, EC 1.17.4.1). Catalysed by ribonucleoside-diphosphate reductase alpha chain: VFMJ11_1281; ribonucleoside-diphosphate reductase beta chain: VFMJ11_1280.
Step 4: dGDP <=> dGTP. ATP + dGDP <=> ADP + dGTP (R01857, EC 2.7.4.6). Catalysed by nucleoside-diphosphate kinase: VFMJ11_0639.
Step 5: New starting compound: CDP <=> dCDP. dCDP + Thioredoxin disulfide + H2O <=> Thioredoxin + CDP (R02024, EC 1.17.4.1). Catalysed by ribonucleoside-diphosphate reductase alpha chain: VFMJ11_1281; ribonucleoside-diphosphate reductase beta chain: VFMJ11_1280.
